AGORA2 Lactobacillus casei 21 1: Nucleotide salvage pathway
Organism: Lactobacillus casei 21 1
4 reactions and 6 genes.
Reactions are grouped by the subsystem they have in other AGORA2 strains.

1. Adenine Phosphoribosyltransferase (ADPT), EC 2.4.2.7, 2.4.2.8
   Adenine + 5-Phospho-alpha-D-ribose 1-diphosphate => AMP + Diphosphate  (cytoplasm)
   Genes: WP_003565731.1 or LCA211_RS07645

2. Guanine Phosphoribosyltransferase (GUAPRT), EC 2.4.2.22, 2.4.2.7, 2.4.2.8
   Guanine + 5-Phospho-alpha-D-ribose 1-diphosphate => GMP + Diphosphate  (cytoplasm)
   Genes: LCA211_RS03210

3. Hypoxanthine Phosphoribosyltransferase (Hypoxanthine) (HXPRT), EC 2.4.2.8
   Hypoxanthine + 5-Phospho-alpha-D-ribose 1-diphosphate => IMP + Diphosphate  (cytoplasm)
   Genes: LCA211_RS03210

4. uracil phosphoribosyltransferase (UPPRT), EC 2.4.2.9
   5-Phospho-alpha-D-ribose 1-diphosphate + uracil => Diphosphate + UMP  (cytoplasm)
   Genes: (LCA211_RS09165 or LCA211_RS05365 or WP_003564957.1) and LCA211_RS05365